Oxidative phosphorylation - Salmonella enterica subsp. enterica serovar Typhimurium UK-1
KEGG pathway sej00190
Organism: Salmonella enterica subsp. enterica serovar Typhimurium UK-1 (Prokaryotes > Bacteria > Enterobacteria > Salmonella)
Genes are placed on KEGG's reference pathway by orthology. The organism may not use every step.
Class: Metabolism > Energy metabolism

Reactions
Succinate + Quinone => Fumarate + Hydroquinone. Quinone + Succinate <=> Hydroquinone + Fumarate (R02164, EC 1.3.5.1). Catalysed by succinate dehydrogenase flavoprotein subunit: sdhA (STMUK_0740); succinate dehydrogenase iron-sulfur subunit: sdhB (STMUK_0741); succinate dehydrogenase cytochrome b subunit: sdhC (STMUK_0738); succinate dehydrogenase membrane anchor subunit: sdhD (STMUK_0739); succinate dehydrogenase flavoprotein subunit: frdA (STMUK_4328); succinate dehydrogenase iron-sulfur subunit: frdB (STMUK_4327); succinate dehydrogenase subunit C: frdC (STMUK_4326); succinate dehydrogenase subunit D: frdD (STMUK_4325).
Ubiquinone + NADH + H+ => Ubiquinol + NAD+. Ubiquinone + NADH + H+ + 4 H+ <=> Ubiquinol + NAD+ + 4 H+ (R11945, EC 7.1.1.2). Catalysed by NADH-quinone oxidoreductase subunit A: nuoA (STMUK_2358); NADH-quinone oxidoreductase subunit B: nuoB (STMUK_2357); NADH-quinone oxidoreductase subunit E: nuoE (STMUK_2355); NADH-quinone oxidoreductase subunit F: nuoF (STMUK_2354); NADH-quinone oxidoreductase subunit G: nuoG (STMUK_2353); NADH-quinone oxidoreductase subunit H: nuoH (STMUK_2352); NADH-quinone oxidoreductase subunit I: nuoI (STMUK_2351); NADH-quinone oxidoreductase subunit J: nuoJ (STMUK_2350); NADH-quinone oxidoreductase subunit K: nuoK (STMUK_2349); NADH-quinone oxidoreductase subunit L: nuoL (STMUK_2348); NADH-quinone oxidoreductase subunit M: nuoM (STMUK_2347); NADH-quinone oxidoreductase subunit N: nuoN (STMUK_2346); NADH-quinone oxidoreductase subunit C/D: nuoC (STMUK_2356).

Other genes on the map
ndh (STMUK_1179): respiratory NADH dehydrogenase 2 [K03885; EC 1.6.5.9]
cyoE (STMUK_0446): protoheme IX farnesyltransferase [K02257; EC 2.5.1.141]
cyoD (STMUK_0447): cytochrome o ubiquinol oxidase subunit IV [K02300]
cyoC (STMUK_0448): cytochrome o ubiquinol oxidase subunit III [K02299]
cyoB (STMUK_0449): cytochrome o ubiquinol oxidase subunit I [K02298; EC 7.1.1.3]
cyoA (STMUK_0450): cytochrome o ubiquinol oxidase subunit II [K02297; EC 7.1.1.3]
STMUK_0366: cytochrome BD2 subunit I [K00425; EC 7.1.1.7]
cydA (STMUK_0746): cytochrome d terminal oxidase polypeptide subunit I [K00425; EC 7.1.1.7]
STMUK_1764: putative cytochrome oxidase subunit I [K00425; EC 7.1.1.7]
STMUK_0367: cytochrome BD2 subunit II [K00426; EC 7.1.1.7]
cydB (STMUK_0747): cytochrome d terminal oxidase polypeptide subunit II [K00426; EC 7.1.1.7]
STMUK_1765: putative cytochrome oxidase subunit II [K00426; EC 7.1.1.7]
ybgT (STMUK_0748): putative outer membrane lipoprotein [K00424; EC 7.1.1.7]
STMUK_1766: membrane protein [K22501; EC 7.1.1.7]
atpA (STMUK_3856): F0F1 ATP synthase subunit alpha [K02111; EC 7.1.2.2, 7.2.2.1]
atpD (STMUK_3854): F0F1 ATP synthase subunit beta [K02112; EC 7.1.2.2, 7.2.2.1]
atpG (STMUK_3855): F0F1 ATP synthase subunit gamma [K02115]
atpH (STMUK_3857): F0F1 ATP synthase subunit delta [K02113]
atpC (STMUK_3853): F0F1 ATP synthase subunit epsilon [K02114]
atpB (STMUK_3860): F0F1 ATP synthase subunit A [K02108]
atpF (STMUK_3858): F0F1 ATP synthase subunit B [K02109]
atpE (STMUK_3859): F0F1 ATP synthase subunit C [K02110]
ppa (STMUK_4399): inorganic pyrophosphatase [K01507; EC 3.6.1.1]
ppk (STMUK_2533): polyphosphate kinase [K00937; EC 2.7.4.1]

Modules complete in this genome
Fumarate reductase, prokaryotes (M00150)
Cytochrome bd ubiquinol oxidase (M00153)
NADH:quinone oxidoreductase, prokaryotes (M00144)
Succinate dehydrogenase, prokaryotes (M00149)
Cytochrome o ubiquinol oxidase (M00417)
F-type ATPase, prokaryotes and chloroplasts (M00157)
